Isoflavonoid biosynthesis in Bacillus cereus (strain Q1)
Subsystem of Path2Models BMID000000140818, a genome-scale metabolic model of Bacillus cereus (strain Q1). It holds 3 reactions and 2 genes.
The model assigns no subsystems; reactions are grouped by the KEGG pathway of their KEGG reaction, so a group may be only a fragment of its pathway. Arrows are two-way because the pipeline did not curate directions.

1. vestitone:NADP+ oxidoreductase (MNXR56669_i), EC 1.3.1.45
   H(+) + 2'-Hydroformononetin + NADPH ⇌ vestitone + NADP(+)  (intracellular)
   Genes: BCQ_2858 or MetaCyc_GJ7M_2845_MONOMER

2. (+)-sophorol:NADP+ oxidoreductase (MNXR60500_i), EC 1.3.1.45
   H(+) + H(+) + NADPH + 2'-hydroxypseudobaptigenin ⇌ NADP(+) + (+)-Sophorol  (intracellular)
   Genes: BCQ_2858

3. (-)-sophorol:NADP+ oxidoreductase (MNXR60501_i), EC 1.3.1.45
   H(+) + H(+) + NADPH + 2'-hydroxypseudobaptigenin ⇌ NADP(+) + (-)-sophorol  (intracellular)
   Genes: MetaCyc_GJ7M_2845_MONOMER

Genes: BCQ_2858, MetaCyc_GJ7M_2845_MONOMER